Pathway: Fatty acid metabolism - Mycolicibacterium hassiacum
KEGG pathway mhas01212
Organism: Mycolicibacterium hassiacum (Prokaryotes > Bacteria > Actinomycetota > Mycolicibacterium)
The steps and any description are KEGG's general ones. This genome's genes are matched to them by orthology.
Class: Pathway map

Fatty acid biosynthesis, elongation (module M00083, complete in this genome):
Step 1: Acetyl-[acyl-carrier protein] + Malonyl-[acyl-carrier protein] => Acetoacetyl-[acp]. Acetyl-[acyl-carrier protein] + Malonyl-[acyl-carrier protein] <=> Acetoacetyl-[acp] + CO2 + Acyl-carrier protein (R04355, EC 2.3.1.-). Catalysed by fatty acid synthase, bacteria type: fabY (MHAS_01083).
Step 2: Acetoacetyl-[acp] => (3R)-3-Hydroxybutanoyl-[acyl-carrier protein]. (3R)-3-Hydroxybutanoyl-[acyl-carrier protein] + NADP+ <=> Acetoacetyl-[acp] + NADPH + H+ (R04533, EC 1.1.1.100, 2.3.1.-). Catalysed by 3-oxoacyl-[acyl-carrier protein] reductase: fabG2_2 (MHAS_00805), fabG_1 (MHAS_00821), MHAS_02393, fabG_4 (MHAS_02596), fabG_5 (MHAS_02615), fabG_6 (MHAS_02970), fabG_8 (MHAS_03076), fabG_13 (MHAS_03967), fabG_16 (MHAS_04051), fabG_17 (MHAS_04576); fatty acid synthase, bacteria type: fabY.
Step 3: (3R)-3-Hydroxybutanoyl-[acyl-carrier protein] => But-2-enoyl-[acyl-carrier protein]. (3R)-3-Hydroxybutanoyl-[acyl-carrier protein] <=> But-2-enoyl-[acyl-carrier protein] + H2O (R04428, EC 2.3.1.-). Catalysed by fatty acid synthase, bacteria type: fabY.
Step 4: But-2-enoyl-[acyl-carrier protein] => Butyryl-[acp]. Butyryl-[acp] + NAD+ <=> But-2-enoyl-[acyl-carrier protein] + NADH + H+ (R04429, EC 1.3.1.9, 2.3.1.-). Catalysed by enoyl-[acyl-carrier protein] reductase II: MHAS_00792; fatty acid synthase, bacteria type: fabY.
Step 5: Butyryl-[acp] + Malonyl-[acyl-carrier protein] => 3-Oxohexanoyl-[acp]. Butyryl-[acp] + Malonyl-[acyl-carrier protein] <=> 3-Oxohexanoyl-[acp] + CO2 + Acyl-carrier protein (R04952, EC 2.3.1.-). Catalysed by fatty acid synthase, bacteria type: fabY.
Step 6: 3-Oxohexanoyl-[acp] => (3R)-3-Hydroxyhexanoyl-[acyl-carrier protein]. (3R)-3-Hydroxyhexanoyl-[acyl-carrier protein] + NADP+ <=> 3-Oxohexanoyl-[acp] + NADPH + H+ (R04953, EC 1.1.1.100, 2.3.1.-). Catalysed by 3-oxoacyl-[acyl-carrier protein] reductase: fabG2_2, fabG_1, MHAS_02393, fabG_4, fabG_5, fabG_6, fabG_8, fabG_13, fabG_16, fabG_17; fatty acid synthase, bacteria type: fabY.
Step 7: (3R)-3-Hydroxyhexanoyl-[acyl-carrier protein] => trans-Hex-2-enoyl-[acp]. (3R)-3-Hydroxyhexanoyl-[acyl-carrier protein] <=> trans-Hex-2-enoyl-[acp] + H2O (R04954, EC 2.3.1.-). Catalysed by fatty acid synthase, bacteria type: fabY.
Step 8: trans-Hex-2-enoyl-[acp] => Hexanoyl-[acp]. Hexanoyl-[acp] + NAD+ <=> trans-Hex-2-enoyl-[acp] + NADH + H+ (R04955, EC 1.3.1.9, 2.3.1.-). Catalysed by enoyl-[acyl-carrier protein] reductase II: MHAS_00792; fatty acid synthase, bacteria type: fabY.
Step 9: Hexanoyl-[acp] + Malonyl-[acyl-carrier protein] => 3-Oxooctanoyl-[acp]. Hexanoyl-[acp] + Malonyl-[acyl-carrier protein] <=> 3-Oxooctanoyl-[acp] + CO2 + Acyl-carrier protein (R04957, EC 2.3.1.-). Catalysed by fatty acid synthase, bacteria type: fabY.
Step 10: 3-Oxooctanoyl-[acp] => (3R)-3-Hydroxyoctanoyl-[acyl-carrier protein]. (3R)-3-Hydroxyoctanoyl-[acyl-carrier protein] + NADP+ <=> 3-Oxooctanoyl-[acp] + NADPH + H+ (R04536, EC 1.1.1.100, 2.3.1.-). Catalysed by 3-oxoacyl-[acyl-carrier protein] reductase: fabG2_2, fabG_1, MHAS_02393, fabG_4, fabG_5, fabG_6, fabG_8, fabG_13, fabG_16, fabG_17; fatty acid synthase, bacteria type: fabY.
Step 11: (3R)-3-Hydroxyoctanoyl-[acyl-carrier protein] => trans-Oct-2-enoyl-[acp]. (3R)-3-Hydroxyoctanoyl-[acyl-carrier protein] <=> trans-Oct-2-enoyl-[acp] + H2O (R04537, EC 2.3.1.-). Catalysed by fatty acid synthase, bacteria type: fabY.
Step 12: trans-Oct-2-enoyl-[acp] => Octanoyl-[acp]. Octanoyl-[acp] + NAD+ <=> trans-Oct-2-enoyl-[acp] + NADH + H+ (R04958, EC 1.3.1.9, 2.3.1.-). Catalysed by enoyl-[acyl-carrier protein] reductase II: MHAS_00792; fatty acid synthase, bacteria type: fabY.
Step 13: Octanoyl-[acp] + Malonyl-[acyl-carrier protein] => 3-Oxodecanoyl-[acp]. Octanoyl-[acp] + Malonyl-[acyl-carrier protein] <=> 3-Oxodecanoyl-[acp] + CO2 + Acyl-carrier protein (R04960, EC 2.3.1.-). Catalysed by fatty acid synthase, bacteria type: fabY.
Step 14: 3-Oxodecanoyl-[acp] => (3R)-3-Hydroxydecanoyl-[acyl-carrier protein]. (3R)-3-Hydroxydecanoyl-[acyl-carrier protein] + NADP+ <=> 3-Oxodecanoyl-[acp] + NADPH (R04534, EC 1.1.1.100, 2.3.1.-). Catalysed by 3-oxoacyl-[acyl-carrier protein] reductase: fabG2_2, fabG_1, MHAS_02393, fabG_4, fabG_5, fabG_6, fabG_8, fabG_13, fabG_16, fabG_17; fatty acid synthase, bacteria type: fabY.
Step 15: (3R)-3-Hydroxydecanoyl-[acyl-carrier protein] => trans-Dec-2-enoyl-[acp]. (3R)-3-Hydroxydecanoyl-[acyl-carrier protein] <=> trans-Dec-2-enoyl-[acp] + H2O (R04535, EC 2.3.1.-). Catalysed by fatty acid synthase, bacteria type: fabY.
Step 16: trans-Dec-2-enoyl-[acp] => Decanoyl-[acp]. Decanoyl-[acp] + NAD+ <=> trans-Dec-2-enoyl-[acp] + NADH + H+ (R04961, EC 1.3.1.9, 2.3.1.-). Catalysed by enoyl-[acyl-carrier protein] reductase II: MHAS_00792; fatty acid synthase, bacteria type: fabY.
Step 17: Decanoyl-[acp] + Malonyl-[acyl-carrier protein] => 3-Oxododecanoyl-[acp]. Decanoyl-[acp] + Malonyl-[acyl-carrier protein] <=> 3-Oxododecanoyl-[acp] + CO2 + Acyl-carrier protein (R04963, EC 2.3.1.-). Catalysed by fatty acid synthase, bacteria type: fabY.
Step 18: 3-Oxododecanoyl-[acp] => (3R)-3-Hydroxydodecanoyl-[acyl-carrier protein]. (3R)-3-Hydroxydodecanoyl-[acyl-carrier protein] + NADP+ <=> 3-Oxododecanoyl-[acp] + NADPH + H+ (R04964, EC 1.1.1.100, 2.3.1.-). Catalysed by 3-oxoacyl-[acyl-carrier protein] reductase: fabG2_2, fabG_1, MHAS_02393, fabG_4, fabG_5, fabG_6, fabG_8, fabG_13, fabG_16, fabG_17; fatty acid synthase, bacteria type: fabY.
Step 19: (3R)-3-Hydroxydodecanoyl-[acyl-carrier protein] => trans-Dodec-2-enoyl-[acp]. (3R)-3-Hydroxydodecanoyl-[acyl-carrier protein] <=> trans-Dodec-2-enoyl-[acp] + H2O (R04965, EC 2.3.1.-). Catalysed by fatty acid synthase, bacteria type: fabY.
Step 20: trans-Dodec-2-enoyl-[acp] => Dodecanoyl-[acyl-carrier protein]. Dodecanoyl-[acyl-carrier protein] + NAD+ <=> trans-Dodec-2-enoyl-[acp] + NADH + H+ (R04724, EC 1.3.1.9, 2.3.1.-). Catalysed by enoyl-[acyl-carrier protein] reductase II: MHAS_00792; fatty acid synthase, bacteria type: fabY.
Step 21: Dodecanoyl-[acyl-carrier protein] + Malonyl-[acyl-carrier protein] => 3-Oxotetradecanoyl-[acp]. Dodecanoyl-[acyl-carrier protein] + Malonyl-[acyl-carrier protein] <=> 3-Oxotetradecanoyl-[acp] + CO2 + Acyl-carrier protein (R04726, EC 2.3.1.-). Catalysed by fatty acid synthase, bacteria type: fabY.
Step 22: 3-Oxotetradecanoyl-[acp] => (3R)-3-Hydroxytetradecanoyl-[acyl-carrier protein]. (3R)-3-Hydroxytetradecanoyl-[acyl-carrier protein] + NADP+ <=> 3-Oxotetradecanoyl-[acp] + NADPH + H+ (R04566, EC 1.1.1.100, 2.3.1.-). Catalysed by 3-oxoacyl-[acyl-carrier protein] reductase: fabG2_2, fabG_1, MHAS_02393, fabG_4, fabG_5, fabG_6, fabG_8, fabG_13, fabG_16, fabG_17; fatty acid synthase, bacteria type: fabY.
Step 23: (3R)-3-Hydroxytetradecanoyl-[acyl-carrier protein] => trans-Tetradec-2-enoyl-[acp]. (3R)-3-Hydroxytetradecanoyl-[acyl-carrier protein] <=> trans-Tetradec-2-enoyl-[acp] + H2O (R04568, EC 2.3.1.-). Catalysed by fatty acid synthase, bacteria type: fabY.
Step 24: trans-Tetradec-2-enoyl-[acp] => Tetradecanoyl-[acp]. Tetradecanoyl-[acp] + NAD+ <=> trans-Tetradec-2-enoyl-[acp] + NADH + H+ (R04966, EC 1.3.1.9, 2.3.1.-). Catalysed by enoyl-[acyl-carrier protein] reductase II: MHAS_00792; fatty acid synthase, bacteria type: fabY.
Step 25: Tetradecanoyl-[acp] + Malonyl-[acyl-carrier protein] => 3-Oxohexadecanoyl-[acp]. Tetradecanoyl-[acp] + Malonyl-[acyl-carrier protein] <=> 3-Oxohexadecanoyl-[acp] + CO2 + Acyl-carrier protein (R04968, EC 2.3.1.-). Catalysed by fatty acid synthase, bacteria type: fabY.
Step 26: 3-Oxohexadecanoyl-[acp] => (3R)-3-Hydroxypalmitoyl-[acyl-carrier protein]. (3R)-3-Hydroxypalmitoyl-[acyl-carrier protein] + NADP+ <=> 3-Oxohexadecanoyl-[acp] + NADPH + H+ (R04543, EC 1.1.1.100, 2.3.1.-). Catalysed by 3-oxoacyl-[acyl-carrier protein] reductase: fabG2_2, fabG_1, MHAS_02393, fabG_4, fabG_5, fabG_6, fabG_8, fabG_13, fabG_16, fabG_17; fatty acid synthase, bacteria type: fabY.
Step 27: (3R)-3-Hydroxypalmitoyl-[acyl-carrier protein] => trans-Hexadec-2-enoyl-[acp]. (3R)-3-Hydroxypalmitoyl-[acyl-carrier protein] <=> trans-Hexadec-2-enoyl-[acp] + H2O (R04544, EC 2.3.1.-). Catalysed by fatty acid synthase, bacteria type: fabY.
Step 28: trans-Hexadec-2-enoyl-[acp] => Hexadecanoyl-[acp]. Hexadecanoyl-[acp] + NAD+ <=> trans-Hexadec-2-enoyl-[acp] + NADH + H+ (R04969, EC 1.3.1.9, 2.3.1.-). Catalysed by enoyl-[acyl-carrier protein] reductase II: MHAS_00792; fatty acid synthase, bacteria type: fabY.

beta-Oxidation (module M00087, complete in this genome):
Step 1: Palmitoyl-CoA => trans-Hexadec-2-enoyl-CoA. Palmitoyl-CoA + FAD <=> trans-Hexadec-2-enoyl-CoA + FADH2 (R01279, EC 1.3.3.6, 1.3.8.7, 1.3.8.8). Catalysed by acyl-CoA oxidase: acrC_2 (MHAS_01392); acyl-CoA dehydrogenase: carC_1 (MHAS_00628), bcd (MHAS_00639), bbsG_1 (MHAS_01424), acdA_4 (MHAS_02267), MHAS_02471, bbsG_2 (MHAS_02588), mmgC_5 (MHAS_02592), MHAS_02597, bbsG_3 (MHAS_03028), MHAS_03063, MHAS_03073, MHAS_03154, carC_5 (MHAS_03166), mmgC_9 (MHAS_03364), MHAS_04052, bbsG_4 (MHAS_04140); long-chain-acyl-CoA dehydrogenase: mmgC_7 (MHAS_02937).
Step 2: trans-Hexadec-2-enoyl-CoA <=> (S)-3-Hydroxyhexadecanoyl-CoA. (S)-3-Hydroxyhexadecanoyl-CoA <=> trans-Hexadec-2-enoyl-CoA + H2O (R04738, EC 4.2.1.17). Catalysed by enoyl-CoA hydratase: MHAS_00905, MHAS_01117, MHAS_02122, echA8_12 (MHAS_03255); 3-hydroxyacyl-CoA dehydrogenase / enoyl-CoA hydratase / 3-hydroxybutyryl-CoA epimerase: fadJ (MHAS_03545).
Step 3: (S)-3-Hydroxyhexadecanoyl-CoA <=> 3-Oxopalmitoyl-CoA. (S)-3-Hydroxyhexadecanoyl-CoA + NAD+ <=> 3-Oxopalmitoyl-CoA + NADH + H+ (R04737, EC 1.1.1.35). Catalysed by 3-hydroxyacyl-CoA dehydrogenase / enoyl-CoA hydratase / 3-hydroxybutyryl-CoA epimerase: fadJ.
Step 4: 3-Oxopalmitoyl-CoA <=> Tetradecanoyl-CoA + Acetyl-CoA. Tetradecanoyl-CoA + Acetyl-CoA <=> CoA + 3-Oxopalmitoyl-CoA (R03991, EC 2.3.1.16). Catalysed by acetyl-CoA acyltransferase: fadA_1 (MHAS_00818), fadA_2 (MHAS_02227), fadA_6 (MHAS_02956), fadA5_1 (MHAS_03740), pcaF_3 (MHAS_03761), fadA_4 (MHAS_02593), fadA_5 (MHAS_02939), fadA_7 (MHAS_02983), pcaF_2 (MHAS_03264), fadA5_2 (MHAS_04050).
Step 5: Tetradecanoyl-CoA => trans-Tetradec-2-enoyl-CoA. Tetradecanoyl-CoA + FAD <=> trans-Tetradec-2-enoyl-CoA + FADH2 (R03990, EC 1.3.3.6, 1.3.8.7, 1.3.8.8). Catalysed by acyl-CoA oxidase: acrC_2; acyl-CoA dehydrogenase: carC_1, bcd, bbsG_1, acdA_4, MHAS_02471, bbsG_2, mmgC_5, MHAS_02597, bbsG_3, MHAS_03063, MHAS_03073, MHAS_03154, carC_5, mmgC_9, MHAS_04052, bbsG_4; long-chain-acyl-CoA dehydrogenase: mmgC_7.
Step 6: trans-Tetradec-2-enoyl-CoA <=> (S)-3-Hydroxytetradecanoyl-CoA. (S)-3-Hydroxytetradecanoyl-CoA <=> trans-Tetradec-2-enoyl-CoA + H2O (R04740, EC 4.2.1.17). Catalysed by enoyl-CoA hydratase: MHAS_00905, MHAS_01117, MHAS_02122, echA8_12; 3-hydroxyacyl-CoA dehydrogenase / enoyl-CoA hydratase / 3-hydroxybutyryl-CoA epimerase: fadJ.
Step 7: (S)-3-Hydroxytetradecanoyl-CoA <=> 3-Oxotetradecanoyl-CoA. (S)-3-Hydroxytetradecanoyl-CoA + NAD+ <=> 3-Oxotetradecanoyl-CoA + NADH (R04739, EC 1.1.1.35). Catalysed by 3-hydroxyacyl-CoA dehydrogenase / enoyl-CoA hydratase / 3-hydroxybutyryl-CoA epimerase: fadJ.
Step 8: 3-Oxotetradecanoyl-CoA <=> Lauroyl-CoA + Acetyl-CoA. Lauroyl-CoA + Acetyl-CoA <=> CoA + 3-Oxotetradecanoyl-CoA (R03858, EC 2.3.1.16). Catalysed by acetyl-CoA acyltransferase: fadA_1, fadA_2, fadA_6, fadA5_1, pcaF_3, fadA_4, fadA_5, fadA_7, pcaF_2, fadA5_2.
Step 9: Lauroyl-CoA => 2-trans-Dodecenoyl-CoA. Lauroyl-CoA + FAD <=> 2-trans-Dodecenoyl-CoA + FADH2 (R03857, EC 1.3.3.6, 1.3.8.7, 1.3.8.8). Catalysed by acyl-CoA oxidase: acrC_2; acyl-CoA dehydrogenase: carC_1, bcd, bbsG_1, acdA_4, MHAS_02471, bbsG_2, mmgC_5, MHAS_02597, bbsG_3, MHAS_03063, MHAS_03073, MHAS_03154, carC_5, mmgC_9, MHAS_04052, bbsG_4; long-chain-acyl-CoA dehydrogenase: mmgC_7.
Step 10: 2-trans-Dodecenoyl-CoA <=> (S)-3-Hydroxydodecanoyl-CoA. (S)-3-Hydroxydodecanoyl-CoA <=> 2-trans-Dodecenoyl-CoA + H2O (R04170, EC 4.2.1.17). Catalysed by enoyl-CoA hydratase: MHAS_00905, MHAS_01117, MHAS_02122, echA8_12; 3-hydroxyacyl-CoA dehydrogenase / enoyl-CoA hydratase / 3-hydroxybutyryl-CoA epimerase: fadJ.
Step 11: (S)-3-Hydroxydodecanoyl-CoA <=> 3-Oxododecanoyl-CoA. (S)-3-Hydroxydodecanoyl-CoA + NAD+ <=> 3-Oxododecanoyl-CoA + NADH + H+ (R04741, EC 1.1.1.35). Catalysed by 3-hydroxyacyl-CoA dehydrogenase / enoyl-CoA hydratase / 3-hydroxybutyryl-CoA epimerase: fadJ.
Step 12: 3-Oxododecanoyl-CoA <=> Decanoyl-CoA + Acetyl-CoA. Decanoyl-CoA + Acetyl-CoA <=> CoA + 3-Oxododecanoyl-CoA (R04742, EC 2.3.1.16). Catalysed by acetyl-CoA acyltransferase: fadA_1, fadA_2, fadA_6, fadA5_1, pcaF_3, fadA_4, fadA_5, fadA_7, pcaF_2, fadA5_2.
Step 13: Decanoyl-CoA => trans-Dec-2-enoyl-CoA. Decanoyl-CoA + FAD <=> trans-Dec-2-enoyl-CoA + FADH2 (R04754, EC 1.3.3.6, 1.3.8.7, 1.3.8.8). Catalysed by acyl-CoA oxidase: acrC_2; acyl-CoA dehydrogenase: carC_1, bcd, bbsG_1, acdA_4, MHAS_02471, bbsG_2, mmgC_5, MHAS_02597, bbsG_3, MHAS_03063, MHAS_03073, MHAS_03154, carC_5, mmgC_9, MHAS_04052, bbsG_4; long-chain-acyl-CoA dehydrogenase: mmgC_7.
Step 14: trans-Dec-2-enoyl-CoA <=> (S)-Hydroxydecanoyl-CoA. (S)-Hydroxydecanoyl-CoA <=> trans-Dec-2-enoyl-CoA + H2O (R04744, EC 4.2.1.17). Catalysed by enoyl-CoA hydratase: MHAS_00905, MHAS_01117, MHAS_02122, echA8_12; 3-hydroxyacyl-CoA dehydrogenase / enoyl-CoA hydratase / 3-hydroxybutyryl-CoA epimerase: fadJ.
Step 15: (S)-Hydroxydecanoyl-CoA <=> 3-Oxodecanoyl-CoA. Reaction R04743. No gene is listed for this step.
Step 16: 3-Oxodecanoyl-CoA <=> Octanoyl-CoA + Acetyl-CoA. Octanoyl-CoA + Acetyl-CoA <=> CoA + 3-Oxodecanoyl-CoA (R03778, EC 2.3.1.16). Catalysed by acetyl-CoA acyltransferase: fadA_1, fadA_2, fadA_6, fadA5_1, pcaF_3, fadA_4, fadA_5, fadA_7, pcaF_2, fadA5_2.
Step 17: Octanoyl-CoA => trans-Oct-2-enoyl-CoA. Octanoyl-CoA + FAD <=> trans-Oct-2-enoyl-CoA + FADH2 (R03777, EC 1.3.3.6, 1.3.8.7, 1.3.8.8). Catalysed by acyl-CoA oxidase: acrC_2; acyl-CoA dehydrogenase: carC_1, bcd, bbsG_1, acdA_4, MHAS_02471, bbsG_2, mmgC_5, MHAS_02597, bbsG_3, MHAS_03063, MHAS_03073, MHAS_03154, carC_5, mmgC_9, MHAS_04052, bbsG_4; long-chain-acyl-CoA dehydrogenase: mmgC_7.
Step 18: trans-Oct-2-enoyl-CoA <=> (S)-3-Hydroxyoctanoyl-CoA. (S)-3-Hydroxyoctanoyl-CoA <=> trans-Oct-2-enoyl-CoA + H2O (R04746, EC 4.2.1.17). Catalysed by enoyl-CoA hydratase: MHAS_00905, MHAS_01117, MHAS_02122, echA8_12; 3-hydroxyacyl-CoA dehydrogenase / enoyl-CoA hydratase / 3-hydroxybutyryl-CoA epimerase: fadJ.
Step 19: (S)-3-Hydroxyoctanoyl-CoA <=> 3-Oxooctanoyl-CoA. (S)-3-Hydroxyoctanoyl-CoA + NAD+ <=> 3-Oxooctanoyl-CoA + NADH + H+ (R04745, EC 1.1.1.35). Catalysed by 3-hydroxyacyl-CoA dehydrogenase / enoyl-CoA hydratase / 3-hydroxybutyryl-CoA epimerase: fadJ.
Step 20: 3-Oxooctanoyl-CoA <=> Hexanoyl-CoA + Acetyl-CoA. Hexanoyl-CoA + Acetyl-CoA <=> CoA + 3-Oxooctanoyl-CoA (R04747, EC 2.3.1.16). Catalysed by acetyl-CoA acyltransferase: fadA_1, fadA_2, fadA_6, fadA5_1, pcaF_3, fadA_4, fadA_5, fadA_7, pcaF_2, fadA5_2.
Step 21: Hexanoyl-CoA => trans-Hex-2-enoyl-CoA. Hexanoyl-CoA + FAD <=> trans-Hex-2-enoyl-CoA + FADH2 (R04751, EC 1.3.3.6, 1.3.8.7, 1.3.8.8). Catalysed by acyl-CoA oxidase: acrC_2; acyl-CoA dehydrogenase: carC_1, bcd, bbsG_1, acdA_4, MHAS_02471, bbsG_2, mmgC_5, MHAS_02597, bbsG_3, MHAS_03063, MHAS_03073, MHAS_03154, carC_5, mmgC_9, MHAS_04052, bbsG_4; long-chain-acyl-CoA dehydrogenase: mmgC_7.
Step 22: trans-Hex-2-enoyl-CoA <=> (S)-Hydroxyhexanoyl-CoA. (S)-Hydroxyhexanoyl-CoA <=> trans-Hex-2-enoyl-CoA + H2O (R04749, EC 4.2.1.17). Catalysed by enoyl-CoA hydratase: MHAS_00905, MHAS_01117, MHAS_02122, echA8_12; 3-hydroxyacyl-CoA dehydrogenase / enoyl-CoA hydratase / 3-hydroxybutyryl-CoA epimerase: fadJ.
Step 23: (S)-Hydroxyhexanoyl-CoA <=> 3-Oxohexanoyl-CoA. (S)-Hydroxyhexanoyl-CoA + NAD+ <=> 3-Oxohexanoyl-CoA + NADH + H+ (R04748, EC 1.1.1.35). Catalysed by 3-hydroxyacyl-CoA dehydrogenase / enoyl-CoA hydratase / 3-hydroxybutyryl-CoA epimerase: fadJ.
Step 24: 3-Oxohexanoyl-CoA <=> Butanoyl-CoA + Acetyl-CoA. Acetyl-CoA + Butanoyl-CoA <=> CoA + 3-Oxohexanoyl-CoA (R01177, EC 2.3.1.16, 2.3.1.9). Catalysed by acetyl-CoA C-acetyltransferase: thlA (MHAS_00806), fadA_1, MHAS_01837, fadA_2, MHAS_02681, fadA_6, MHAS_03022, pcaF_1 (MHAS_03069), fadA_8 (MHAS_03250), MHAS_03379, fadA_9 (MHAS_03546), MHAS_03709, fadA5_1, pcaF_3, pcaF_4 (MHAS_04290), fadI_4 (MHAS_04577); acetyl-CoA acyltransferase: fadA_1, fadA_2, fadA_6, fadA5_1, pcaF_3, fadA_4, fadA_5, fadA_7, pcaF_2, fadA5_2.
Step 25: Butanoyl-CoA <=> Crotonoyl-CoA. Butanoyl-CoA + FAD <=> FADH2 + Crotonoyl-CoA (R01175, EC 1.3.3.6, 1.3.8.7). Catalysed by acyl-CoA oxidase: acrC_2; acyl-CoA dehydrogenase: carC_1, bcd, bbsG_1, acdA_4, MHAS_02471, bbsG_2, mmgC_5, MHAS_02597, bbsG_3, MHAS_03063, MHAS_03073, MHAS_03154, carC_5, mmgC_9, MHAS_04052, bbsG_4.
Step 26: Crotonoyl-CoA <=> (S)-3-Hydroxybutanoyl-CoA. (S)-3-Hydroxybutanoyl-CoA <=> Crotonoyl-CoA + H2O (R03026, EC 4.2.1.17). Catalysed by enoyl-CoA hydratase: MHAS_00905, MHAS_01117, MHAS_02122, echA8_12; 3-hydroxyacyl-CoA dehydrogenase / enoyl-CoA hydratase / 3-hydroxybutyryl-CoA epimerase: fadJ.
Step 27: (S)-3-Hydroxybutanoyl-CoA <=> Acetoacetyl-CoA. (S)-3-Hydroxybutanoyl-CoA + NAD+ <=> Acetoacetyl-CoA + NADH + H+ (R01975, EC 1.1.1.35). Catalysed by 3-hydroxyacyl-CoA dehydrogenase / enoyl-CoA hydratase / 3-hydroxybutyryl-CoA epimerase: fadJ.
Step 28: Acetoacetyl-CoA <=> Acetyl-CoA. 2 Acetyl-CoA <=> CoA + Acetoacetyl-CoA (R00238, EC 2.3.1.16, 2.3.1.9). Catalysed by acetyl-CoA C-acetyltransferase: thlA, fadA_1, MHAS_01837, fadA_2, MHAS_02681, fadA_6, MHAS_03022, pcaF_1, fadA_8, MHAS_03379, fadA_9, MHAS_03709, fadA5_1, pcaF_3, pcaF_4, fadI_4; acetyl-CoA acyltransferase: fadA_1, fadA_2, fadA_6, fadA5_1, pcaF_3, fadA_4, fadA_5, fadA_7, pcaF_2, fadA5_2.

Fatty acid biosynthesis, initiation (module M00082, complete in this genome):
Step 1: Acetyl-CoA => Malonyl-CoA. ATP + Acetyl-CoA + HCO3- <=> ADP + Orthophosphate + Malonyl-CoA (R00742, EC 6.4.1.2). Catalysed by acetyl-CoA carboxylase biotin carboxyl carrier protein: MHAS_00559; acetyl-CoA/propionyl-CoA/long-chain acyl-CoA carboxylase, biotin carboxylase, biotin carboxyl carrier protein: accA1_1 (MHAS_00484); acetyl-CoA/propionyl-CoA carboxylase carboxyl transferase subunit: accD6 (MHAS_01447).
Step 2: Malonyl-CoA => Malonyl-[acyl-carrier protein]. Malonyl-CoA + Acyl-carrier protein <=> CoA + Malonyl-[acyl-carrier protein] (R01626, EC 2.3.1.39, 2.3.1.-). Catalysed by [acyl-carrier-protein] S-malonyltransferase: MHAS_00178, fabD (MHAS_01451); fatty acid synthase, bacteria type: fabY.
Step 3: From the substrate of step 1: Acetyl-CoA => Acetyl-[acyl-carrier protein]. Acetyl-CoA + Acyl-carrier protein <=> CoA + Acetyl-[acyl-carrier protein] (R01624, EC 2.3.1.-). Catalysed by fatty acid synthase, bacteria type: fabY.
Step 4: Acetyl-[acyl-carrier protein] + Malonyl-[acyl-carrier protein] => Acetoacetyl-[acp]. Reaction R04355 (fabY), as in step 1 of module M00083.
  Alternative to steps 3-4: Acetyl-CoA + Malonyl-[acyl-carrier protein] => Acetoacetyl-[acp]. Acetyl-CoA + Malonyl-[acyl-carrier protein] <=> Acetoacetyl-[acp] + CoA + CO2 (R10707, EC 2.3.1.180). Catalysed by 3-oxoacyl-[acyl-carrier-protein] synthase III: fabH (MHAS_00267).

Further reactions:
  (6Z,9Z,12Z,15Z,18Z,21Z)-Tetracosahexaenoyl-CoA => (2E,6Z,9Z,12Z,15Z,18Z,21Z)-Tetracosaheptaenoyl-CoA. (6Z,9Z,12Z,15Z,18Z,21Z)-Tetracosahexaenoyl-CoA + Oxygen <=> (2E,6Z,9Z,12Z,15Z,18Z,21Z)-Tetracosaheptaenoyl-CoA + Hydrogen peroxide (R07934, EC 1.3.3.6). Catalysed by acyl-CoA oxidase: acrC_2.
  (6Z,9Z,12Z,15Z,18Z)-Tetracosapentaenoyl-CoA => (2E,6Z,9Z,12Z,15Z,18Z)-Tetracosahexaenoyl-CoA. (6Z,9Z,12Z,15Z,18Z)-Tetracosapentaenoyl-CoA + Oxygen <=> (2E,6Z,9Z,12Z,15Z,18Z)-Tetracosahexaenoyl-CoA + Hydrogen peroxide (R07950, EC 1.3.3.6). Catalysed by acyl-CoA oxidase: acrC_2.
  Hexadecanoic acid => Palmitoyl-CoA. ATP + Hexadecanoic acid + CoA <=> AMP + Palmitoyl-CoA + Diphosphate (R01280, EC 6.2.1.3). Catalysed by long-chain-fatty-acid---CoA ligase: fadD_1 (MHAS_00735), baiB (MHAS_00775), lcfB_5 (MHAS_01399), MHAS_01521, menE_1 (MHAS_02641), lcfB_12 (MHAS_02990), lcfB_13 (MHAS_03092), lcfB_17 (MHAS_04271), MHAS_04979.
  Hexadecanoyl-[acp] => 3-Oxostearoyl-[acp]. Hexadecanoyl-[acp] + Malonyl-[acyl-carrier protein] <=> 3-Oxostearoyl-[acp] + Acyl-carrier protein + CO2 (R07762, EC 2.3.1.-). Catalysed by fatty acid synthase, bacteria type: fabY.
  3-Oxostearoyl-[acp] => (3R)-3-Hydroxyoctadecanoyl-[acyl-carrier protein]. 3-Oxostearoyl-[acp] + NADPH + H+ <=> (3R)-3-Hydroxyoctadecanoyl-[acyl-carrier protein] + NADP+ (R07763, EC 1.1.1.100, 2.3.1.-). Catalysed by 3-oxoacyl-[acyl-carrier protein] reductase: fabG2_2, fabG_1, MHAS_02393, fabG_4, fabG_5, fabG_6, fabG_8, fabG_13, fabG_16, fabG_17; fatty acid synthase, bacteria type: fabY.
  (3R)-3-Hydroxyoctadecanoyl-[acyl-carrier protein] => (2E)-Octadecenoyl-[acp]. (3R)-3-Hydroxyoctadecanoyl-[acyl-carrier protein] <=> (2E)-Octadecenoyl-[acp] + H2O (R07764, EC 2.3.1.-). Catalysed by fatty acid synthase, bacteria type: fabY.
  (2E)-Octadecenoyl-[acp] => Octadecanoyl-[acyl-carrier protein]. (2E)-Octadecenoyl-[acp] + NADH + H+ <=> Octadecanoyl-[acyl-carrier protein] + NAD+ (R07765, EC 1.3.1.9, 2.3.1.-). Catalysed by enoyl-[acyl-carrier protein] reductase II: MHAS_00792; fatty acid synthase, bacteria type: fabY.
  Links Octadecanoyl-[acyl-carrier protein] and Oleoyl-[acyl-carrier protein]. Octadecanoyl-[acyl-carrier protein] + 2 Reduced ferredoxin + Oxygen + 2 H+ <=> Oleoyl-[acyl-carrier protein] + 2 Oxidized ferredoxin + 2 H2O (R03370, EC 1.14.19.2). Catalysed by acyl-[acyl-carrier protein] desaturase: desA1 (MHAS_03582); acyl-[acyl-carrier protein] desaturase: desA2 (MHAS_03227).
  Hexadecanoyl-[acp] => Palmitoyl-CoA. Hexadecanoyl-[acp] + CoA <=> Palmitoyl-CoA + Acyl-carrier protein (R10700, EC 2.3.1.-). Catalysed by fatty acid synthase, bacteria type: fabY.
  Links Stearoyl-CoA and Oleoyl-CoA. Stearoyl-CoA + NADPH + H+ + Oxygen <=> Oleoyl-CoA + NADP+ + 2 H2O (R12048, EC 1.14.19.-). Catalysed by NADPH-dependent stearoyl-CoA 9-desaturase: desA3 (MHAS_00542); stearoyl-CoA 9-desaturase NADPH oxidoreductase: MHAS_00541.

Modules complete in this genome:
  beta-Oxidation, acyl-CoA synthesis (M00086)
  Fatty acid biosynthesis, initiation (M00082)
  Fatty acid biosynthesis, elongation (M00083)
  beta-Oxidation (M00087)
